AGORA2 Bacteroides uniformis dnLKV2: Glutamate metabolism
Organism: Bacteroides uniformis dnLKV2
11 reactions and 21 genes.

reaction | equation | compartment | EC | gene rule | PMID
GLUHL: D-Glutamate hydro-lyase (cyclizing) | D-Glutamate ⇌ 5-Oxo-D-proline + Water | cytosol | - | WP_016273090.1 or C801_RS08820 | -
GLUR: glutamate racemase | D-Glutamate ⇌ L-glutamate | cytosol | 5.1.1.3 | 1235787.3.928.peg | -
ALATA_L: L-Alanine Transaminase | 2-Oxoglutarate + L-alanine ⇌ L-glutamate + Pyruvate | cytosol | 2.6.1.2 | 1235787.3.3987.peg | -
G1PT: ATP:L-glutamate 1-phosphotransferase | ATP + L-glutamate + proton ⇌ ADP + L-Glutamyl 1-phosphate | cytosol | - | C801_RS09890 or WP_005826368.1 | -
GLNS: Glutamine Synthetase | ATP + L-glutamate + Ammonium → ADP + L-glutamine + proton + hydrogenphosphate | cytosol | 6.3.1.2 | 1235787.3.1537_19.peg or 1235787.3.3114_19.peg or 1235787.3.3775_18.peg | -
GLUN: glutaminase | L-glutamine + Water → L-glutamate + Ammonium | cytosol | 1.4.1.13, 1.4.7.1, 3.5.1.2, 3.5.1.38, 4.3.3.6, 6.3.4.2, 6.3.5.2, 6.3.5.4, 6.3.5.5 | 1235787.3.3949.peg or 1235787.3.731.peg | -
GLUDC: Glutamate Decarboxylase | L-glutamate + proton → 4-Aminobutanoate + Carbon dioxide | cytosol | 4.1.1.15 | (gad or C801_RS18880) or WP_016272058.1 | -
GLUDxi: glutamate dehydrogenase (NAD) | L-glutamate + Water + Nicotinamide adenine dinucleotide → 2-Oxoglutarate + proton + Nicotinamide adenine dinucleotide - reduced + Ammonium | cytosol | 1.4.1.4 | 1235787.3.1607_6_8.peg or 1235787.3.1626_6.peg | -
GLUDy: glutamate dehydrogenase (NADP) | L-glutamate + Water + Nicotinamide adenine dinucleotide phosphate ⇌ 2-Oxoglutarate + proton + Nicotinamide adenine dinucleotide phosphate - reduced + Ammonium | cytosol | 1.4.1.4 | 1235787.3.1607_6_8.peg | -
GLUOX: L-Glutamate:NADP+ oxidoreductase (transaminating) | 2 L-glutamate + Nicotinamide adenine dinucleotide phosphate ⇌ 2-Oxoglutarate + L-glutamine + proton + Nicotinamide adenine dinucleotide phosphate - reduced | cytosol | 1.4.1.13 | C801_RS14720 and C801_RS14725 | -
GLUSx: glutamate synthase (NADH2) | 2-Oxoglutarate + L-glutamine + proton + Nicotinamide adenine dinucleotide - reduced → 2 L-glutamate + Nicotinamide adenine dinucleotide | cytosol | 1.4.1.13 | 1235787.3.1126_2.peg or 1235787.3.3077_1.peg or 1235787.3.3078_2.peg | -

Genes: 1235787.3.3987.peg, C801_RS09890, WP_005826368.1, 1235787.3.1537_19.peg, 1235787.3.3114_19.peg, 1235787.3.3775_18.peg, gad, C801_RS18880, WP_016272058.1, 1235787.3.1607_6_8.peg, 1235787.3.1626_6.peg, WP_016273090.1, C801_RS08820, 1235787.3.3949.peg, 1235787.3.731.peg, C801_RS14720, C801_RS14725, 1235787.3.928.peg, 1235787.3.1126_2.peg, 1235787.3.3077_1.peg, 1235787.3.3078_2.peg